Limonene and pinene degradation in Listeria monocytogenes 07PF0776
Subsystem of 1126011.4 (emmamglass/PATHGENN), a genome-scale metabolic model of Listeria monocytogenes 07PF0776. It holds 6 reactions and 5 genes.
The model file names no subsystems; reactions are grouped by the subsystem or pathway that their identifiers have in BiGG, VMH, KEGG or MetaCyc, so a group may be only a fragment of its pathway.
Gene identifiers with a prefix, such as dsu:Dsui_1821, appear to be sequence matches in KEGG and can belong to other species.

1. limonene,NADPH:oxygen oxidoreductase, EC 1.14.13.107
   (+)-Limonene + NADPH + O2 + H+ → Limonene oxide + H2O + NADP  (cytosol)
   Genes: mthn:4412656_02907

2. (S)-limonene,NADH:oxygen oxidoreductase, EC 1.14.13.107
   Limonene + NADH + O2 + H+ → (4S)-Limonene-1,2-epoxide + H2O + NAD  (cytosol)
   Genes: mthn:4412656_02907

3. Limonene 1,2-Monooxygenase, EC 1.14.13.107
   NADH + O2 + H+ + (+)-Limonene → H2O + NAD + Limonene oxide  (cytosol)
   Genes: mthn:4412656_02907

4. (S)-limonene,NADPH:oxygen oxidoreductase, EC 1.14.13.107
   NADPH + O2 + H+ + Limonene → H2O + NADP + (4S)-Limonene-1,2-epoxide  (cytosol)
   Genes: mthn:4412656_02907

5. 4-isopropenyl-7-methyloxepan-2-one lactonohydrolase, EC 3.1.1.83
   (4S,7R)-4-Isopropenyl-7-methyl-2-oxo-oxepanone + H2O → (3S)-6-Hydroxy-3-isopropenyl-heptanoate + H+  (cytosol)
   Genes: dsu:Dsui_1821 or lmoi:VV02_16325 or brc:BCCGELA001_30945

6. Perillyl-alcohol:NAD+ oxidoreductase, EC 1.1.1.144
   Perillyl alcohol + NAD ⇌ Perillaldehyde + NADH + H+  (cytosol)
   Genes: ag:AAC25032

Genes: mthn:4412656_02907, dsu:Dsui_1821, lmoi:VV02_16325, brc:BCCGELA001_30945, ag:AAC25032